Cysteine and methionine metabolism in Yarrowia lipolytica
Subsystem of Genome-scale model of Yarrowia lipolytica W29 (yhong075-sketch/iyali26_gem), a genome-scale metabolic model of Yarrowia lipolytica. It holds 28 reactions and 29 genes.

reaction | equation | compartment | EC | gene rule | PMID
homoserine O-trans-acetylase | acetyl-CoA + L-homoserine -> CoA + O-acetyl-L-homoserine | cytoplasm | 2.3.1.31 | YALI1_C33270g [YALI1C33270g] or COBRAProtein427 [YALI1E01235g] | -
cystathionine gamma-synthase | L-cysteine + O-acetyl-L-homoserine -> acetate + L-cystathionine | cytoplasm | 2.5.1.48 | YALI1_D21408g [YALI1D21408g] | -
cystathionine b-lyase | H2O + L-cystathionine -> pyruvate + ammonium + L-homocysteine | cytoplasm | 4.4.1.8, 4.4.1.13 | YALI1_D00614g [YALI1D00614g] | -
5-methyltetrahydropteroyltriglutamate-homocysteine S-methyltransferase | 5-methyltetrahydropteroyltri-L-glutamic acid + L-homocysteine -> L-methionine + tetrahydropteroyltri-L-glutamic acid | cytoplasm | 2.1.1.14 | COBRAProtein64 [YALI1E15659g] | -
methionine adenosyltransferase | H2O + L-methionine + ATP + H+_p+1 -> phosphate + diphosphate + S-adenosyl-L-methionine | cytoplasm | 2.5.1.6 | YALI1_B19079g [YALI1B19079g] | -
adenosylmethionine decarboxylase | S-adenosyl-L-methionine -> CO2 + S-adenosylmethioninamine | cytoplasm | 4.1.1.50 | COBRAProtein106 [YALI1D09712g] or YALI1_E24149g [YALI1E24149g] | -
spermidine synthase | S-adenosylmethioninamine + putrescine -> 3 H+_p+1 + 5'-S-methyl-5'-thioadenosine + spermidine | cytoplasm | 2.5.1.16 | YALI1_E05701g [YALI1E05701g] or YALI1_E39295g [YALI1E39295g] | -
2-keto-4-methylthiobutyrate transamination | 4-methylthio-2-oxobutanoate + L-glutamate + H+_p+1 -> 2-oxoglutarate + L-methionine | cytoplasm | 2.6.1.57 | - | -
3-sulfino-L-alanine:2-oxoglutarate aminotransferase | H+_p+1 + 2-oxoglutarate + 3-Sulfino-L-alanine -> L-glutamate + 3-Sulfinylpyruvate | cytoplasm | 2.6.1.1 | YALI1_B03198g [YALI1B03198g] or YALI1_F36966g [YALI1F36966g] | -
NO NAME | H2O + 3-Sulfinylpyruvate -> pyruvate + H+_p+1 + sulphite | cytoplasm | - | - | -
5-methylthioribose-1-phosphate isomerase | S-methyl-5-thio-alpha-D-ribose 1-phosphate + 2 H+_p+1 <-> S-methyl-5-thio-D-ribulose 1-phosphate | cytoplasm | 5.3.1.23 | COBRAProtein66 [YALI1A16642g] | -
5-methylthio-5-deoxy-D-ribulose 1-phosphate dehydratase | S-methyl-5-thio-D-ribulose 1-phosphate -> 5-(methylsulfanyl)-2,3-dioxopentyl phosphate + H2O + 2 H+_p+1 | cytoplasm | 4.2.1.109 | COBRAProtein65 [YALI1C28497g] | -
cysteine synthase | hydrogen sulfide + O-acetyl-L-serine + H+_p+1 -> acetate + L-cysteine | cytoplasm | 2.5.1.47 | COBRAProtein257 [YALI1E10364g] or YALI1_F18920g [YALI1F18920g] or YALI1_D33380g [YALI1D33380g] | -
O-succinylhomoserine lyase (L-cysteine) | L-cysteine + O-succinyl-L-homoserine <-> L-cystathionine + succinate | cytoplasm | 2.5.1.48, 4.4.1.1, 4.4.1.13 | YALI1_D00614g [YALI1D00614g] or YALI1_F08705g [YALI1F08705g] | -
L-Cysteine:oxygen oxidoreductase | oxygen + L-cysteine -> H+_p+1 + 3-Sulfino-L-alanine | cytoplasm | 1.13.11.20 | COBRAProtein1042 [YALI1F15367g] | -
O-acetylhomoserine (thiol)-lyase | O-acetyl-L-homoserine + hydrogen sulfide + H+_p+1 -> L-homocysteine + acetate | cytoplasm | 2.5.1.49 | YALI1_D33380g [YALI1D33380g] | -
homocysteine S-methyltransferase | L-homocysteine + S-adenosyl-L-methionine -> L-methionine + S-adenosyl-L-homocysteine + H+_p+1 | cytoplasm | 2.1.1.10, 2.1.1.- | YALI1_F32969g [YALI1F32969g] | -
adenosylhomocysteinase | H2O + S-adenosyl-L-homocysteine -> L-homocysteine + adenosine | cytoplasm | 3.3.1.1, 3.13.2.1 | YALI1_F15517g [YALI1F15517g] | -
L-Cysteine:2-oxoglutarate aminotransferase | 2-oxoglutarate + L-cysteine <-> L-glutamate + Mercaptopyruvate | cytoplasm | 2.6.1.1 | YALI1_B03198g [YALI1B03198g] or YALI1_F36966g [YALI1F36966g] | -
3-Mercaptopyruvate:cyanide sulfurtransferase | sulphite + Mercaptopyruvate -> pyruvate + Thiosulfate | cytoplasm | 2.8.1.2 | YALI1_F30877g [YALI1F30877g] | -
O3-acetyl-L-serine:thiosulfate 2-amino-2-carboxyethyltransferase (reducing, L-cysteine-forming); O3-acetyl-L-serine acetate-lyase (thiosulfate-reducing, L-cysteine-forming) | O-acetyl-L-serine + Thiosulfate + Thioredoxin -> H+_p+1 + acetate + L-cysteine + sulphite + Thioredoxin disulfide | cytoplasm | 2.5.1.47 | YALI1_D33380g [YALI1D33380g] or COBRAProtein257 [YALI1E10364g] or YALI1_F18920g [YALI1F18920g] | -
2,3-diketo-5-methylthio-1-phosphopentane degradation reaction | 5-(methylsulfanyl)-2,3-dioxopentyl phosphate + 3 H2O -> 3 H+_p+1 + 4-methylthio-2-oxobutanoate + formate + phosphate | cytoplasm | 1.13.11.54, 1.13.11.53, 3.1.3.77 | COBRAProtein11 [YALI1A14287g] and COBRAProtein12 [YALI1D20706g] | -
5'-methylthioadenosine phosphorylase | phosphate + 5'-S-methyl-5'-thioadenosine -> adenine + S-methyl-5-thio-alpha-D-ribose 1-phosphate + 2 H+_p+1 | cytoplasm | 2.4.2.28 | COBRAProtein56 [YALI1B17871g] | -
O-acetylhomoserine (thiol)-lyase | O-acetyl-L-homoserine + methanethiol -> L-methionine + acetate | cytoplasm | 2.5.1.49 | YALI1_D33380g [YALI1D33380g] | -
serine O-acetyltransferase | acetyl-CoA + L-serine -> CoA + O-acetyl-L-serine | cytoplasm | 2.3.1.30 | - | -
O-succinylhomoserine lyase (elimination) | O-succinyl-L-homoserine + H2O -> ammonium + 2-oxobutanoate + succinate | cytoplasm | 2.5.1.48 | YALI1_C30440g [YALI1C30440g] or YALI1_D21408g [YALI1D21408g] | - Closed in the default model.
L-Serine hydro-lyase | L-serine -> H2O + dehydroalanine | cytoplasm | 4.3.1.17 | COBRAProtein470 [YALI1E12987g] or YALI1_B21155g [YALI1B21155g] | -
L-methionine:oxidized-thioredoxin S-oxidoreductase | Thioredoxin + L-Methionine S-oxide -> H2O + L-methionine + Thioredoxin disulfide | cytoplasm | 1.8.4.13, 1.8.4.14 | YALI1_F32534g [YALI1F32534g] | -